Alanine, aspartate and glutamate metabolism - Neisseria mucosa ATCC 19696
KEGG pathway nmj00250
Organism: Neisseria mucosa ATCC 19696 (Prokaryotes > Bacteria > Betaproteobacteria > Neisseria)
Genes are placed on KEGG's reference pathway by orthology. The organism may not use every step.
Class: Metabolism > Amino acid metabolism

Reactions
  Succinate semialdehyde => Succinate. Succinate semialdehyde + NAD+ + H2O <=> Succinate + NADH + H+ (R00713, EC 1.2.1.16, 1.2.1.24). Catalysed by succinate-semialdehyde dehydrogenase / glutarate-semialdehyde dehydrogenase: NM96_07945; succinate-semialdehyde dehydrogenase: NM96_06035.
  Succinate semialdehyde => Succinate. Succinate semialdehyde + NADP+ + H2O <=> Succinate + NADPH + H+ (R00714, EC 1.2.1.16, 1.2.1.79). Catalysed by succinate-semialdehyde dehydrogenase / glutarate-semialdehyde dehydrogenase: NM96_07945; succinate-semialdehyde dehydrogenase: NM96_06035.
  L-Glutamate <=> Ammonia + 2-Oxoglutarate. L-Glutamate + NAD+ + H2O <=> 2-Oxoglutarate + Ammonia + NADH + H+ (R00243, EC 1.4.1.2). Catalysed by glutamate dehydrogenase: NM96_08020.
  L-Glutamate <=> Ammonia + 2-Oxoglutarate. L-Glutamate + NADP+ + H2O <=> 2-Oxoglutarate + Ammonia + NADPH + H+ (R00248, EC 1.4.1.4). Catalysed by glutamate dehydrogenase (NADP+): NM96_08530.
  L-Glutamate => L-Glutamine. ATP + L-Glutamate + Ammonia <=> ADP + Orthophosphate + L-Glutamine (R00253, EC 6.3.1.2). Catalysed by glutamine synthetase: glnA (NM96_08195).
  L-Glutamine => Ammonia + L-Glutamate. L-Glutamine + H2O <=> L-Glutamate + Ammonia (R00256, EC 6.3.5.5). Catalysed by carbamoyl-phosphate synthase large subunit: carB (NM96_08635), NM96_12960; carbamoyl-phosphate synthase small subunit: NM96_08605.
  L-Glutamine => Carbamoyl phosphate. 2 ATP + L-Glutamine + HCO3- + H2O <=> 2 ADP + Orthophosphate + L-Glutamate + Carbamoyl phosphate (R00575, EC 6.3.5.5). Catalysed by carbamoyl-phosphate synthase large subunit: carB, NM96_12960; carbamoyl-phosphate synthase small subunit: NM96_08605.
  L-Glutamine => D-Glucosamine 6-phosphate. L-Glutamine + D-Fructose 6-phosphate <=> L-Glutamate + D-Glucosamine 6-phosphate (R00768, EC 2.6.1.16). Catalysed by glutamine---fructose-6-phosphate transaminase (isomerizing): glmS (NM96_08525).
  L-Glutamine => 5-Phosphoribosylamine. 5-Phosphoribosylamine + Diphosphate + L-Glutamate <=> L-Glutamine + 5-Phospho-alpha-D-ribose 1-diphosphate + H2O (R01072, EC 2.4.2.14). Catalysed by amidophosphoribosyltransferase: NM96_01265.
  (S)-1-Pyrroline-5-carboxylate <=> L-Glutamate. (S)-1-Pyrroline-5-carboxylate + NAD+ + 2 H2O <=> L-Glutamate + NADH + H+ (R00707, EC 1.2.1.88). Catalysed by RHH-type transcriptional regulator, proline utilization regulon repressor / proline dehydrogenase / delta 1-pyrroline-5-carboxylate dehydrogenase: NM96_09355.
  (S)-1-Pyrroline-5-carboxylate <=> L-Glutamate. (S)-1-Pyrroline-5-carboxylate + NADP+ + 2 H2O <=> L-Glutamate + NADPH + H+ (R00708, EC 1.2.1.88). Catalysed by RHH-type transcriptional regulator, proline utilization regulon repressor / proline dehydrogenase / delta 1-pyrroline-5-carboxylate dehydrogenase: NM96_09355.
  L-Alanine <=> Pyruvate. L-Alanine + 2-Oxoglutarate <=> Pyruvate + L-Glutamate (R00258, EC 2.6.1.2). Catalysed by alanine-synthesizing transaminase: NM96_03150.
  L-Aspartate <=> Oxaloacetate. L-Aspartate + 2-Oxoglutarate <=> Oxaloacetate + L-Glutamate (R00355, EC 2.6.1.1). Catalysed by aspartate aminotransferase: NM96_09765.
  L-Aspartate => Oxaloacetate. L-Aspartate + H2O + Oxygen <=> Oxaloacetate + Ammonia + Hydrogen peroxide (R00357, EC 1.4.3.16). Catalysed by L-aspartate oxidase: nadB (NM96_08155).
  L-Aspartate => Fumarate. L-Aspartate <=> Fumarate + Ammonia (R00490, EC 4.3.1.1). Catalysed by aspartate ammonia-lyase: aspA (NM96_04100).
  L-Aspartate => N6-(1,2-Dicarboxyethyl)-AMP. GTP + IMP + L-Aspartate <=> GDP + Orthophosphate + N6-(1,2-Dicarboxyethyl)-AMP (R01135, EC 6.3.4.4). Catalysed by adenylosuccinate synthase: NM96_04070.
  N6-(1,2-Dicarboxyethyl)-AMP => Fumarate. N6-(1,2-Dicarboxyethyl)-AMP <=> Fumarate + AMP (R01083, EC 4.3.2.2). Catalysed by adenylosuccinate lyase: NM96_11080.
  L-Aspartate => N-Carbamoyl-L-aspartate. Carbamoyl phosphate + L-Aspartate <=> Orthophosphate + N-Carbamoyl-L-aspartate (R01397, EC 2.1.3.2). Catalysed by aspartate carbamoyltransferase catalytic subunit: NM96_11660; aspartate carbamoyltransferase regulatory subunit: NM96_11665.
  L-Aspartate => N-(L-Arginino)succinate. ATP + L-Citrulline + L-Aspartate <=> AMP + Diphosphate + N-(L-Arginino)succinate (R01954, EC 6.3.4.5). Catalysed by argininosuccinate synthase: NM96_12785.
  N-(L-Arginino)succinate => Fumarate. N-(L-Arginino)succinate <=> Fumarate + L-Arginine (R01086, EC 4.3.2.1). Catalysed by argininosuccinate lyase: argH (NM96_02305).
